Path2Models BMID000000141041: Nitrogen metabolism
Organism: Scheffersomyces stipitis (strain ATCC 58785 / CBS 6054 / NBRC 10063 / NRRL Y-11545)
9 reactions and 10 genes.
The model assigns no subsystems; reactions are grouped by the KEGG pathway of their KEGG reaction, so a group may be only a fragment of its pathway. Arrows are two-way because the pipeline did not curate directions.

reaction | equation | compartment | EC | gene rule | PMID
MNXR32767_i: L-Glutamate:ammonia ligase (ADP-forming) | H(+) + L-glutamine zwitterion + ADP + phosphate ⇌ NH4(+) + ATP + L-glutamate | intracellular | 6.3.1.2 | GLN1 | -
MNXR31609_i: L-Glutamate:NADP+ oxidoreductase (transaminating) | H(+) + 2-oxoglutarate + L-glutamine zwitterion + NADPH ⇌ NADP(+) + 2 L-glutamate | intracellular | 1.4.1.13 | GLT1 or AAT22 or GDH2 or GDH3 | -
MNXR31608_i: L-glutamate:NAD+ oxidoreductase (transaminating) | H(+) + NADH(2-) + 2-oxoglutarate + L-glutamine zwitterion ⇌ NAD(+) + 2 L-glutamate | intracellular | 1.4.1.14 | GLT1 or AAT22 or GDH2 or GDH3 | -
MNXR32818_i: L-glutamate:NAD+ oxidoreductase (deaminating) | H2O + NAD(+) + L-glutamate ⇌ H(+) + NADH(2-) + NH4(+) + 2-oxoglutarate | intracellular | 1.4.1.2, 1.4.1.3, 1.4.1.4 | GDH2 or GDH3 or AAT22 or GLT1 | -
MNXR33333_i: L-Glutamate:NADP+ oxidoreductase (deaminating) | H2O + NADP(+) + L-glutamate ⇌ H(+) + NH4(+) + 2-oxoglutarate + NADPH | intracellular | 1.4.1.13, 1.4.1.2, 1.4.1.3, 1.4.1.4 | GDH3 or AAT22 or GDH2 or GLT1 | -
MNXR2273_i: Formamide amidohydrolase | formamide + H2O ⇌ NH4(+) + formate | intracellular | 3.5.1.49 | FRM1 | -
MNXR14622_i: Nitrile aminohydrolase | 2 H2O + a nitrile ⇌ NH4(+) + fatty acid anion | intracellular | 3.5.5.1, 3.5.5.2, 3.5.5.5, 3.5.5.7 | NIT1 | -
MNXR59104_i: ethylnitronate:oxygen 2-oxidoreductase (nitrite-forming) | H(+) + nitrite + H2O + flavin mononucleotide + acetaldehyde ⇌ FMNH2 + nitroethane + dioxygen | intracellular | 1.13.12.16 | NPO2 | -
MNXR2856_i: carbonate hydro-lyase (carbon-dioxide-forming) | H(+) + bicarbonate ⇌ CO(2) + H2O | intracellular | 1.6.5.4, 4.2.1.1 | NCE103 or PICST_57799 | -

Genes: GLT1, AAT22, GDH2, GDH3, GLN1, FRM1, NPO2, NIT1, NCE103, PICST_57799